Valine, leucine, and isoleucine metabolism in Achromobacter xylosoxidans
Subsystem of Achromobacter xylosoxidans GCA_001815425.1 (cristalzucsd/Achromobacter_xylosoxidans), a genome-scale metabolic model of Achromobacter xylosoxidans. It holds 16 reactions and 21 genes.
The model file names no subsystems; reactions are grouped by the subsystem or pathway that their identifiers have in BiGG, VMH, KEGG or MetaCyc, so a group may be only a fragment of its pathway.

1. 3-isopropylmalate dehydrogenase, EC 1.1.1.85
   NAD+ + 3-Carboxy-2-hydroxy-4-methylpentanoate → H+ + NADH + 3-Carboxy-4-methyl-2-oxopentanoate  (cytoplasm)
   Genes: G_OFO69563__46__1 [OFO69563.1] or G_OFO61182__46__1 [OFO61182.1]

2. 2-Oxo-4-methyl-3-carboxypentanoate decarboxylation, EC 1.1.1.85
   H+ + 3-Carboxy-4-methyl-2-oxopentanoate → 4-Methyl-2-oxopentanoate + CO2  (cytoplasm)
   Genes: G_OFO69563__46__1 [OFO69563.1]

3. Leucine transaminase, EC 2.6.1.42, 2.6.1.6, 2.6.1.67
   4-Methyl-2-oxopentanoate + L-Glutamate ⇌ 2-Oxoglutarate + L-Leucine  (cytoplasm)
   Genes: G_OFO63597__46__1 [OFO63597.1] or G_OFO70632__46__1 [OFO70632.1]

4. Isoleucine transaminase, EC 2.6.1.42
   2-Oxoglutarate + L-Isoleucine ⇌ L-Glutamate + (S)-3-Methyl-2-oxopentanoate  (cytoplasm)
   Genes: G_OFO63597__46__1 [OFO63597.1] or G_OFO70632__46__1 [OFO70632.1]

5. Valine transaminase, EC 2.6.1.42, 2.6.1.6
   2-Oxoglutarate + L-Valine ⇌ L-Glutamate + 3-Methyl-2-oxobutanoate  (cytoplasm)
   Genes: G_OFO58375__46__1 [OFO58375.1] or G_OFO63597__46__1 [OFO63597.1] or G_OFO63597__46__1 [OFO63597.1]

6. 2-isopropylmalate synthase, EC 2.3.3.13
   Acetyl-CoA + 3-Methyl-2-oxobutanoate + H2O → H+ + 3-Carboxy-3-hydroxy-4-methylpentanoate + CoA  (cytoplasm)
   Genes: G_OFO72452__46__1 [OFO72452.1] or G_OFO69067__46__1 [OFO69067.1]

7. 2-isopropylmalate hydratase, EC 4.2.1.33
   2-Isopropylmaleate + H2O ⇌ 3-Carboxy-3-hydroxy-4-methylpentanoate  (cytoplasm)
   Genes: (G_OFO58298__46__1 [OFO58298.1] or G_OFO69565__46__1 [OFO69565.1]) and (G_OFO69564__46__1 [OFO69564.1] or G_OFO58297__46__1 [OFO58297.1])

8. Valine-pyruvate aminotransferase, EC 2.6.1.66
   3-Methyl-2-oxobutanoate + L-Alanine ⇌ L-Valine + Pyruvate  (cytoplasm)
   Genes: G_OFO68455__46__1 [OFO68455.1]

9. 2-aceto-2-hydroxybutanoate synthase, EC 2.2.1.6
   H+ + 2-Oxobutanoate + Pyruvate → (S)-2-Aceto-2-hydroxybutanoate + CO2  (cytoplasm)
   Genes: (G_OFO69351__46__1 [OFO69351.1] or G_OFO69351__46__1 [OFO69351.1]) and G_OFO69350__46__1 [OFO69350.1]

10. Ketol-acid reductoisomerase (2-Acetolactate), EC 1.1.1.86
   H+ + (S)-2-Aceto-2-hydroxybutanoate + NADPH ⇌ NADP+ + (R)-2,3-Dihydroxy-3-methylpentanoate  (cytoplasm)
   Genes: G_OFO69349__46__1 [OFO69349.1]

11. Dihydroxy-acid dehydratase (2,3-dihydroxy-3-methylpentanoate), EC 4.2.1.9
   (R)-2,3-Dihydroxy-3-methylpentanoate → H2O + (S)-3-Methyl-2-oxopentanoate  (cytoplasm)
   Genes: G_OFO57037__46__1 [OFO57037.1] or G_OFO59641__46__1 [OFO59641.1] or G_OFO69069__46__1 [OFO69069.1]

12. Acetolactate synthase, EC 2.2.1.6
   H+ + 2 Pyruvate → (S)-2-Acetolactate + CO2  (cytoplasm)
   Genes: (G_OFO69351__46__1 [OFO69351.1] or G_OFO69351__46__1 [OFO69351.1]) and G_OFO69350__46__1 [OFO69350.1]

13. Ketol-acid reductoisomerase (2,3-dihydroxy-3-methylbutanoate), EC 1.1.1.86, 1.1.1.383
   (R)-2,3-Dihydroxy-3-methylbutanoate + NADP+ ⇌ H+ + (S)-2-Acetolactate + NADPH  (cytoplasm)
   Genes: G_OFO69349__46__1 [OFO69349.1]

14. Dihydroxy-acid dehydratase (2,3-dihydroxy-3-methylbutanoate), EC 4.2.1.9
   (R)-2,3-Dihydroxy-3-methylbutanoate → 3-Methyl-2-oxobutanoate + H2O  (cytoplasm)
   Genes: G_OFO57037__46__1 [OFO57037.1] or G_OFO59641__46__1 [OFO59641.1] or G_OFO69069__46__1 [OFO69069.1]

15. 3-isopropylmalate dehydratase, EC 4.2.1.33
   3-Carboxy-2-hydroxy-4-methylpentanoate ⇌ 2-Isopropylmaleate + H2O  (cytoplasm)
   Genes: (G_OFO69565__46__1 [OFO69565.1] or G_OFO58298__46__1 [OFO58298.1]) and (G_OFO69564__46__1 [OFO69564.1] or G_OFO58297__46__1 [OFO58297.1])

16. L-threonine deaminase, EC 4.3.1.19
   L-Threonine → Ammonium + 2-Oxobutanoate  (cytoplasm)
   Genes: G_OFO69343__46__1 [OFO69343.1] or G_OFO59932__46__1 [OFO59932.1] or G_OFO72297__46__1 [OFO72297.1]

Genes: G_OFO63597__46__1, G_OFO70632__46__1, G_OFO58375__46__1, G_OFO58298__46__1, G_OFO69565__46__1, G_OFO69564__46__1, G_OFO58297__46__1, G_OFO69351__46__1, G_OFO69350__46__1, G_OFO57037__46__1, G_OFO59641__46__1, G_OFO69069__46__1, G_OFO69563__46__1, G_OFO61182__46__1, G_OFO72452__46__1, G_OFO69067__46__1, G_OFO69343__46__1, G_OFO59932__46__1, G_OFO72297__46__1, G_OFO68455__46__1, G_OFO69349__46__1